One subsystem of 927787.3 (emmamglass/ProbioticsAndWomensHealth), a genome-scale metabolic model of Microbulbifer mangrovi: 8 reactions and 7 genes.
The model file names no subsystems; reactions are grouped by the subsystem or pathway that their identifiers have in BiGG, VMH, KEGG or MetaCyc, so a group may be only a fragment of its pathway.
The model names genes by KEGG entries, such as rmuc:FOB66_02990. These are probably homologs, not this organism's own genes.

- 4-Fluoromuconolactone → 3-Fluoro-cis,cis-muconate + H+ in the cytosol. 4-fluoromuconolactone lyase (decyclizing) (EC 5.5.1.1), encoded by rmuc:FOB66_02990 or bgm:CAL15_16890.
- 5-Fluoromuconolactone + H2O ⇌ F- + 2 H+ + Maleylacetate in the cytosol. 5-fluoromuconolactone lactonohydrolase (EC 3.1.1.45), encoded by thc:TCCBUS3UF1_17280 or thu:AC731_017225 or pcay:FRD00_24240 or psuu:Psuf_082130.
- H2O + 4-Fluoromuconolactone ⇌ 2 H+ + F- + Maleylacetate in the cytosol. 4-fluoromuconolactone lactonohydrolase (EC 3.1.1.45), encoded by thc:TCCBUS3UF1_17280 or thu:AC731_017225 or pcay:FRD00_24240 or psuu:Psuf_082130.
- 4-Fluorobenzoate + NADH + O2 + H+ ⇌ 4-Fluorocyclohexadiene-cis,cis-1,2-diol-1-carboxylate + NAD in the cytosol. 4-fluorobenzoate,NADH:oxygen oxidoreductase (1,2-hydroxylating) (EC 1.14.12.10), encoded by hoh:Hoch_5279.
- 2-Fluorobenzoate + NADH + O2 + H+ ⇌ 2-Fluorocyclohexadiene-cis,cis-1,2-diol-1-carboxylate + NAD in the cytosol. 2-fluorobenzoate,NADH:oxygen oxidoreductase (1,2-hydroxylating) (EC 1.14.12.10), encoded by hoh:Hoch_5279.
- 3-Fluorobenzoate + NADH + O2 + H+ ⇌ 3-Fluorocyclohexadiene-cis,cis-1,2-diol-1-carboxylate + NAD in the cytosol. 3-fluorobenzoate,NADH:oxygen oxidoreductase (1,2-hydroxylating) (EC 1.14.12.10), encoded by hoh:Hoch_5279.
- NADH + O2 + H+ + 2-Fluorobenzoate ⇌ 6-Fluorocyclohexadiene-cis,cis-1,2-diol-1-carboxylate + NAD in the cytosol. 2-fluorobenzoate,NADH:oxygen oxidoreductase (1,2-hydroxylating) (EC 1.14.12.10), encoded by hoh:Hoch_5279.
- NADH + O2 + H+ + 3-Fluorobenzoate ⇌ 5-Fluorocyclohexadiene-cis,cis-1,2-diol-1-carboxylate + NAD in the cytosol. 3-fluorobenzoate,NADH:oxygen oxidoreductase (1,2-hydroxylating) (EC 1.14.12.10), encoded by hoh:Hoch_5279.

Subsystem: Fluorobenzoate degradation